Model Exported from COBRA Toolbox (emilpaulitz/PCM): MetaCyc:flavin biosynthesis I (bacteria and plants)
Organism: Arabidopsis thaliana
5 reactions and 2 genes.

reaction | equation | compartment | EC | gene rule | PMID
R00425: GTP 7,8-8,9-dihydrolase (diphosphate-forming) | 4 H2O, water + Guanosine triphosphate ⇌ 2 Orthophosphate + Formate + H+, proton + 2,5-Diamino-6-(5-phospho-D-ribosylamino)pyrimidin-4(3H)-one | chloroplast | 3.5.4.25 | LOC102586687 or LOC102600595 | -
R07280: 5-amino-6-(5-phospho-D-ribitylamino)uracil phosphohydrolase | H2O, water + 5-Amino-6-(5'-phospho-D-ribitylamino)uracil ⇌ Orthophosphate + 2 H+, proton + 5-Amino-6-(1-D-ribitylamino)uracil | chloroplast | 3.1.3.104 | - | -
R03459: diaminohydroxyphosphoribosylaminopyrimidine deaminase; 3.5.4.26 | H2O, water + H+, proton + 2,5-Diamino-6-(5-phospho-D-ribosylamino)pyrimidin-4(3H)-one → Ammonia + 5-Amino-6-(5'-phosphoribosylamino)uracil | chloroplast | 3.5.4.26 | - | -
R03458: aminodioxyphosphoribosylaminopyrimidine reductase; 1.1.1.193 | NADPH + H+, proton + 5-Amino-6-(5'-phosphoribosylamino)uracil → NADP+ + 5-Amino-6-(5'-phospho-D-ribitylamino)uracil | chloroplast | 1.1.1.193 | - | -
R00066: riboflavin synthase; 2.5.1.9 | 2 6,7-Dimethyl-8-(D-ribityl)lumazine → 5-Amino-6-(1-D-ribitylamino)uracil + Riboflavin | chloroplast | 2.5.1.9 | - | -

Genes: LOC102586687, LOC102600595